SRR9205593.asm1 (Gibbons-Lab/2021_microbiome_course_data): Stickland Reaction
Organism: an organism or community that the file does not name
4 reactions and 3 genes.
The model file names no subsystems; reactions are grouped by the subsystem or pathway that their identifiers have in BiGG, VMH, KEGG or MetaCyc, so a group may be only a fragment of its pathway.

1. Branched-chain-amino-acid transaminase
   (S)-3-Methyl-2-oxopentanoate + L-Glutamate ⇌ 2-Oxoglutarate + L-Isoleucine  (cytosol)
   Genes: k141_36_60

2. D-alanine transaminase, EC 2.6.1.21
   2-Oxoglutarate + D-Alanine ⇌ D-Glutamate + Pyruvate  (cytosol)
   Genes: k141_113_213

3. OIVD2E
   (S)-3-Methyl-2-oxopentanoate + CoA + 4 H+ + NAD+ → CO2 + 2-methylbutanoyl-CoA + NADH  (cytosol)

4. VOR2bE
   3-Methyl-2-oxobutanoate + CoA + Oxidized ferredoxin → CO2 + Reduced ferredoxin + H+ + Isobutyryl-CoA  (cytosol)
   Genes: k141_24_12

Genes: k141_113_213, k141_36_60, k141_24_12